A KEGG organism pathway
Organism: Streptomyces sp. WP-1 (Prokaryotes > Bacteria > Actinomycetota > Streptomyces)
Derived from the reference map by orthology, which does not show that the pathway is active here.
Only part of this genome's gene assignments is listed here.

Genes
* secA (QHG49_21410): preprotein translocase subunit SecA [K03070; EC 7.4.2.8]
* secE (QHG49_14770): preprotein translocase subunit SecE [K03073]
* secF (QHG49_28645): preprotein translocase subunit SecF [K03074]
* secG (QHG49_26530): preprotein translocase subunit SecG [K03075]
* secY (QHG49_14555): preprotein translocase subunit SecY [K03076]
* ffh (QHG49_10635): signal recognition particle subunit SRP54 [K03106; EC 3.6.5.4]
* ftsY (QHG49_10665): fused signal recognition particle receptor [K03110]
* tatA (QHG49_28025): sec-independent protein translocase protein TatA [K03116]
* tatC (QHG49_28030): sec-independent protein translocase protein TatC [K03118]
* yajC (QHG49_28635): preprotein translocase subunit YajC [K03210]
* yidC (QHG49_17645): YidC/Oxa1 family membrane protein insertase [K03217]
* yidC (QHG49_21995): YidC/Oxa1 family membrane protein insertase [K03217]

This pathway is Bacterial secretion system - Streptomyces sp. WP-1.
KEGG pathway strw03070
Class: Environmental Information Processing > Membrane transport

Gram-negative bacteria secrete a wide range of proteins whose functions include biogenesis of organelles, such as pilli and flagella, nutrient acquisition, virulence, and efflux of drugs and other toxins. Six distinct secretion systems have been shown to mediate protein export through the inner and outer membranes of Gram-negative bacteria. These pathways are highly conserved throughout the Gram-negative bacterial species. In Gram-positive bacteria, secreted proteins are commonly translocated across the single membrane by the Sec pathway or the two-arginine (Tat) pathway.
